GBS_model (Metcalf-Lab/GBScolonization2022): Nucleotide Metabolism
Organism: an organism or community that the file does not name
4 reactions and 4 genes.
The model file names no subsystems; reactions are grouped by the subsystem or pathway that their identifiers have in BiGG, VMH, KEGG or MetaCyc, so a group may be only a fragment of its pathway.

1. Adenylate kinase (Inorganic triphosphate), EC 2.7.4.3
   AMP + Inorganic triphosphate ⇌ ADP + Diphosphate  (cytosol)
   Genes: WP_001050420.1

2. CMP deaminase, EC 3.5.4.12
   CMP + H+ + H2O → Ammonium + UMP  (cytosol)
   Genes: WP_001081097.1

3. CTP synthase  NH3, EC 6.3.4.2
   ATP + Ammonium + UTP → ADP + CTP + 2 H+ + Phosphate  (cytosol)
   Genes: WP_000170435.1

4. 5-Methylcytosine aminohydrolase, EC 3.5.4.1
   H+ + H2O + 5-Methylcytosine ⇌ Ammonium + Thymine  (cytosol)
   Genes: WP_001169006.1